# Cardiolipin Biosynthesis CL(a-13:0/17:0/21:0/23:0) (SMP0224281)

Organism: Homo sapiens
Category: Metabolite Pathway / Metabolic

## Summary
Cardiolipin (CL) is an important component of the inner mitochondrial membrane where it constitutes about 20% of the total lipid composition. It is essential for the optimal function of numerous enzymes that are involved in mitochondrial energy metabolism (Wikipedia). Cardiolipin biosynthesis occurs mainly in the mitochondria, but there also exists an alternative synthesis route for CDP-diacylglycerol that takes place in the endoplasmic reticulum. This second route may supplement this pathway. All membrane-localized enzymes are coloured dark green in the image. First, dihydroxyacetone phosphate (or glycerone phosphate) from glycolysis is used by the cytosolic enzyme glycerol-3-phosphate dehydrogenase [NAD(+)] to synthesize sn-glycerol 3-phosphate. Second, the mitochondrial outer membrane enzyme glycerol-3-phosphate acyltransferase esterifies an acyl-group to the sn-1 position of sn-glycerol 3-phosphate to form 1-acyl-sn-glycerol 3-phosphate (lysophosphatidic acid or LPA). Third, the enzyme 1-acyl-sn-glycerol-3-phosphate acyltransferase converts LPA into phosphatidic acid (PA or 1,2-diacyl-sn-glycerol 3-phosphate) by esterifying an acyl-group to the sn-2 position of the glycerol backbone. PA is then transferred to the inner mitochondrial membrane to continue cardiolipin synthesis. Fourth, magnesium-dependent phosphatidate cytidylyltransferase catalyzes the conversion of PA into CDP-diacylglycerol. Fifth, CDP-diacylglycerol--glycerol-3-phosphate 3-phosphatidyltransferase synthesizes phosphatidylglycerophosphate (PGP). Sixth, phosphatidylglycerophosphatase and protein-tyrosine phosphatase dephosphorylates PGP to form phosphatidylglycerol (PG). Last, cardiolipin synthase catalyzes the synthesis of cardiolipin by transferring a phosphatidyl group from a second CDP-diacylglycerol to PG. It requires a divalent metal cation cofactor.

## References
PMID 16678169, PMID 21173190, PMID 22409430, PMID 18238778, PMID 24549054, PMID 7772607, PMID 14702039, PMID 17974005